EMBL GEMs Turicibacter sanguinis 2789STDY5834851: Glycine and Serine Metabolism
Organism: Turicibacter sanguinis 2789STDY5834851
7 reactions and 7 genes.
The model file names no subsystems; reactions are grouped by the subsystem or pathway that their identifiers have in BiGG, VMH, KEGG or MetaCyc, so a group may be only a fragment of its pathway.

1. Alanine glyoxylate aminotransferase  irreversible (AGTi), EC 2.6.1.44
   L-Alanine + Glyoxylate <=> Glycine + Pyruvate  (cytosol)
   Genes: WP_055276702.1

2. Glycine hydroxymethyltransferase, reversible (GHMT2r), EC 2.1.2.1
   L-Serine + 5,6,7,8-Tetrahydrofolate <=> Glycine + H2O + 5,10-Methylenetetrahydrofolate  (cytosol)
   Genes: WP_055243486.1

3. D-serine dehydrogenase (DSERDHr)
   NADP+ + D-Serine <=> 2-Aminomalonate semialdehyde + H+ + NADPH  (cytosol)
   Genes: WP_055274838.1

4. L-serine dehydrogenase (LSERDHr), EC 1.1.1.276
   NADP+ + L-Serine <=> 2-Aminomalonate semialdehyde + H+ + NADPH  (cytosol)
   Genes: WP_055274838.1

5. Glycerate kinase (GLYCK2), EC 2.7.1.31
   ATP + (R)-Glycerate => D-Glycerate 2-phosphate + ADP + H+  (cytosol)
   Genes: WP_055277530.1

6. Phosphoserine phosphatase (L-serine) (PSP_L), EC 3.1.3.3
   H2O + O-Phospho-L-serine => Phosphate + L-Serine  (cytosol)
   Genes: WP_055275105.1

7. L-serine deaminase (SERD_L), EC 4.3.1.19
   L-Serine => Ammonium + Pyruvate  (cytosol)
   Genes: WP_055242720.1 or WP_082411201.1